One subsystem of Model Exported from COBRA Toolbox (emilpaulitz/PCM), a genome-scale metabolic model of an organism or community that the file does not name: 6 reactions and 2 genes.

reaction | equation | compartment | EC | gene rule | PMID
ATP:glycerol 3-phosphotransferase | Adenosine 5-triphosphate + Glycerol + 0.44804 prot_standard => Adenosine 5-diphosphate + H+, proton + sn-Glycerol 3-phosphate | chloroplast | 2.7.1.30 | - | -
ATP:glycerol 3-phosphotransferase (reversible) | Adenosine 5-diphosphate + H+, proton + sn-Glycerol 3-phosphate + 0.44804 prot_standard => Adenosine 5-triphosphate + Glycerol | chloroplast | 2.7.1.30 | - | -
glycerol:NAD+ oxidoreductase | Glycerol + NAD+ + 0.44804 prot_standard => NADH + H+, proton + D-Glyceraldehyde | chloroplast | 1.1.1.21, 1.1.1.72 | - | -
UDP-sulfoquinovose synthase | UDP-Glucose + H+, proton + Sulfite + 123.422 prot_G01142 => H2O, water + UDP-6-sulfoquinovose | chloroplast | 3.13.1.1 | ATBur_0_4G40190 | -
D-glyceraldehyde:NAD+ oxidoreductase | H2O, water + D-Glyceraldehyde + NAD+ + 0.933783 prot_Q8W033 => NADH + 2 H+, proton + Glycerate | chloroplast | 1.2.1.3 | At4g34240 | -
glycerol:NADP+ oxidoreductase | NADP+ + Glycerol + 0.44804 prot_standard => NADPH + H+, proton + D-Glyceraldehyde | chloroplast | 1.1.1.2, 1.1.1.21, 1.1.1.372, 1.1.1.72 | - | -

Genes: At4g34240, ATBur_0_4G40190

Subsystem: glycerolipid metabolism